One carbon pool by folate - Streptococcus constellatus subsp. pharyngis C1050
KEGG pathway scg00670
Organism: Streptococcus constellatus subsp. pharyngis C1050 (Prokaryotes > Bacteria > Bacilli > Streptococcus)
Derived from the reference map by orthology, which does not show that the pathway is active here.
Class: Metabolism > Metabolism of cofactors and vitamins

C1-unit interconversion, prokaryotes (module M00140, complete in this genome):
1) Tetrahydrofolate <=> 5,10-Methylenetetrahydrofolate. 5,10-Methylenetetrahydrofolate + Glycine + H2O <=> Tetrahydrofolate + L-Serine (R00945, EC 2.1.2.1). Catalysed by glycine hydroxymethyltransferase: glyA (SCI_0917).
2) 5,10-Methylenetetrahydrofolate <=> 5,10-Methenyltetrahydrofolate. 5,10-Methylenetetrahydrofolate + NADP+ <=> 5,10-Methenyltetrahydrofolate + NADPH (R01220, EC 1.5.1.5). Catalysed by methylenetetrahydrofolate dehydrogenase (NADP+) / methenyltetrahydrofolate cyclohydrolase: folD (SCI_1463).
3) 5,10-Methenyltetrahydrofolate <=> 10-Formyltetrahydrofolate. 5,10-Methenyltetrahydrofolate + H2O <=> 10-Formyltetrahydrofolate + H+ (R01655, EC 3.5.4.9). Catalysed by methylenetetrahydrofolate dehydrogenase (NADP+) / methenyltetrahydrofolate cyclohydrolase: folD.
4) 10-Formyltetrahydrofolate <=> Tetrahydrofolate. Tetrahydrofolate + Formate + ATP <=> ADP + Orthophosphate + 10-Formyltetrahydrofolate (R00943, EC 6.3.4.3). Catalysed by formate--tetrahydrofolate ligase: fhs (SCI_0750).

Further reactions:
  L-Methionine => S-Adenosyl-L-methionine. Orthophosphate + Diphosphate + S-Adenosyl-L-methionine <=> ATP + L-Methionine + H2O (R00177, EC 2.5.1.6). Catalysed by S-adenosylmethionine synthetase: metK (SCI_0867).
  5,10-Methylenetetrahydrofolate <=> Dihydrofolate. dUMP + 5,10-Methylenetetrahydrofolate <=> Dihydrofolate + dTMP (R02101, EC 2.1.1.45). Catalysed by thymidylate synthase: thyA (SCI_1048).
  Dihydrofolate <=> Tetrahydrofolate. Tetrahydrofolate + NAD+ <=> Dihydrofolate + NADH + H+ (R00936, EC 1.5.1.3). Catalysed by dihydrofolate reductase: folA (SCI_1047).
  Dihydrofolate <=> Tetrahydrofolate. Tetrahydrofolate + NADP+ <=> Dihydrofolate + NADPH + H+ (R00939, EC 1.5.1.3). Catalysed by dihydrofolate reductase: folA.
  Folinic acid => 5,10-Methenyltetrahydrofolate. ATP + Folinic acid + H+ <=> ADP + Orthophosphate + 5,10-Methenyltetrahydrofolate (R02301, EC 6.3.3.2). Catalysed by 5-formyltetrahydrofolate cyclo-ligase: SCI_1745.
  5,10-Methenyltetrahydrofolate => Tetrahydrofolate. 5'-Phosphoribosylglycinamide + 5,10-Methenyltetrahydrofolate + H2O <=> 5'-Phosphoribosyl-N-formylglycinamide + Tetrahydrofolate (R04326, EC 2.1.2.2). Catalysed by phosphoribosylglycinamide formyltransferase 1: purN (SCI_0051).
  10-Formyltetrahydrofolate <=> Tetrahydrofolate. 10-Formyltetrahydrofolate + 5'-Phosphoribosylglycinamide <=> Tetrahydrofolate + 5'-Phosphoribosyl-N-formylglycinamide (R04325, EC 2.1.2.2). Catalysed by phosphoribosylglycinamide formyltransferase 1: purN.
  10-Formyltetrahydrofolate <=> Tetrahydrofolate. 10-Formyltetrahydrofolate + 1-(5'-Phosphoribosyl)-5-amino-4-imidazolecarboxamide <=> Tetrahydrofolate + 1-(5'-Phosphoribosyl)-5-formamido-4-imidazolecarboxamide (R04560, EC 2.1.2.3). Catalysed by phosphoribosylaminoimidazolecarboxamide formyltransferase / IMP cyclohydrolase: purH (SCI_0053).
  Folate => Tetrahydrofolate. Tetrahydrofolate + 2 NAD+ <=> Folate + 2 NADH + 2 H+ (R00937, EC 1.5.1.3). Catalysed by dihydrofolate reductase: folA.
  Folate => Tetrahydrofolate. Tetrahydrofolate + 2 NADP+ <=> Folate + 2 NADPH + 2 H+ (R00940, EC 1.5.1.3). Catalysed by dihydrofolate reductase: folA.
  Folate <=> Dihydrofolate. Dihydrofolate + NAD+ <=> Folate + NADH + H+ (R02235, EC 1.5.1.3). Catalysed by dihydrofolate reductase: folA.
  Folate <=> Dihydrofolate. Dihydrofolate + NADP+ <=> Folate + NADPH + H+ (R02236, EC 1.5.1.3). Catalysed by dihydrofolate reductase: folA.

Other genes on the map:
  acoL (SCI_0936): dihydrolipoamide dehydrogenase [K00382; EC 1.8.1.4]

Modules complete in this genome:
  C1-unit interconversion, prokaryotes (M00140)
